AGORA2 Staphylococcus epidermidis NIH05005: genome-scale metabolic model of Staphylococcus epidermidis NIH05005 (version 2.01)
AGORA2 reconstructs the metabolism of human-associated microbes: drafts from KBase/ModelSEED refined with the DEMETER pipeline (Heinken et al. 2023, PMID 36658342).

The model has 1676 reactions, 1582 metabolites and 1149 genes. Metabolites by compartment: cytosol 1404, extracellular space 178.

Subsystems (reactions, genes):
- Exchange/demand reaction: 196, 121
- Glycerophospholipid metabolism: 174, 69
- Transport, extracellular: 172, 138
- Fatty acid synthesis: 120, 13
- Cell wall biosynthesis: 82, 47
- Nucleotide interconversion: 69, 51
- Valine, leucine, and isoleucine metabolism: 37, 32
- Arginine and proline metabolism: 35, 58
- Xenobiotics metabolism: 33, 36
- Glycolysis/gluconeogenesis: 31, 56
- Folate metabolism: 29, 29
- Pyruvate metabolism: 28, 49
- Ubiquinone and other terpenoid-quinone biosynthesis: 25, 12
- Methionine and cysteine metabolism: 23, 31
- Fatty acid oxidation: 23, 17
- Pyrimidine synthesis: 23, 15
- Pentose phosphate pathway: 23, 30
- Glycine, serine, alanine, and threonine metabolism: 22, 32
- Citric acid cycle: 21, 29
- Peptide metabolism: 18, 4
- Miscellaneous: 16, 30
- Flavonoid, isoflavonoid, and polyphenol metabolism: 16, 19
- Reactions with no subsystem: 16, 26
- Fructose and mannose metabolism: 14, 25
- Pyrimidine catabolism: 13, 15
- Purine catabolism: 13, 15
- Tryptophan metabolism: 13, 20
- Histidine metabolism: 13, 19
- Thiamine metabolism: 13, 25
- Lysine metabolism: 12, 19
- CoA synthesis: 12, 13
- Vitamin B2 metabolism: 12, 14
- Phenylalanine metabolism: 12, 13
- Starch and sucrose metabolism: 12, 5
- NAD metabolism: 12, 11
- Vitamin B12 metabolism: 11, 7
- Aminosugar metabolism: 11, 17
- Purine synthesis: 11, 13
- Alanine and aspartate metabolism: 11, 9
- Propanoate metabolism: 10, 17
- Glutathione metabolism: 10, 12
- Glutamate metabolism: 10, 13
- Biotin metabolism: 10, 12
- Terpenoid backbone biosynthesis: 10, 9
- Heme synthesis: 10, 10
- Pentose and glucuronate interconversions: 9, 13
- Beta-alanine metabolism: 9, 16
- Urea cycle: 9, 13
- Sulfur metabolism: 8, 16
- Vitamin B6 metabolism: 7, 9
- Tyrosine metabolism: 7, 14
- Drug metabolism: 7, 4
- Squalene and cholesterol synthesis: 7, 17
- Glyoxylate and dicarboxylate metabolism: 6, 13
- Galactose metabolism: 6, 11
- Butanoate metabolism: 6, 10
- Inositol phosphate metabolism: 6, 5
- Nucleotide salvage pathway: 4, 7
- Phenylpropanoid biosynthesis: 4, 2
- Nucleotide sugar metabolism: 4, 7
- Cholesterol metabolism: 4, 4
- O-glycan degradation: 4, 1
- Vitamin A metabolism: 4, 8
- Selenoamino acid metabolism: 4, 7
- Unassigned: 4, 7
- Tetrahydrobiopterin metabolism: 3, 2
- Bile acid metabolism: 3, 6
- Sphingolipid metabolism: 3, 3
- Fatty acid biosynthesis: 3, 3
- Naphthalene degradation: 3, 1
- ROS detoxification: 3, 7
- Polycyclic aromatic hydrocarbon degradation: 2, 1
- Benzoate degradation: 2, 2
- Zeatin biosynthesis: 2, 2
- D-Arginine and D-ornithine metabolism: 2, 1
- Toluene degradation: 2, 4
- Aminobenzoate degradation: 2, 4
- Methane metabolism: 2, 2
- Plant polysaccharide degradation: 2, 2
- N-glycan degradation: 2, 1
- Atrazine degradation: 2, 3
- C5-branched dibasic acid metabolism: 2, 4
- Oxidative phosphorylation: 2, 6
- tRNA Charging: 2, 3
- Geraniol degradation: 2, 5
- Bile acid synthesis: 2, 6
- Taurine and hypotaurine metabolism: 2, 3
- Histone phosphorylation: 2, 4
- Limonene and pinene degradation: 2, 2
- Nitrogen metabolism: 2, 1
- Isoquinoline alkaloid biosynthesis: 2, 3
- Others: 2, 4
- Indole alkaloid biosynthesis: 1, 1
- Steroid metabolism: 1, 3
- Nicotine degradation: 1, 1
- Arachidonic acid metabolism: 1, 2
- Ubiquinone synthesis: 1, 1
- Biosynthesis of siderophore group nonribosomal peptides: 1, 1
- Lipopolysaccharide biosynthesis: 1, 2
- Primary amine metabolism: 1, 1
- Cyanoamino acid metabolism: 1, 4
- Lipoate metabolism: 1, 1